A KEGG organism pathway
Organism: Lactobacillus paragasseri (Prokaryotes > Bacteria > Bacilli > Lactobacillus)
The steps and any description are KEGG's general ones. This genome's genes are matched to them by orthology.

Reaction sequence 1:
(1) Glycerone phosphate <=> D-Glyceraldehyde 3-phosphate. D-Glyceraldehyde 3-phosphate <=> Glycerone phosphate (R01015, EC 5.3.1.1). Catalysed by triosephosphate isomerase (TIM): tpiA (LpgJCM5343_13050).
(2) D-Glyceraldehyde 3-phosphate <=> 3-Phospho-D-glyceroyl phosphate. D-Glyceraldehyde 3-phosphate + Orthophosphate + NAD+ <=> 3-Phospho-D-glyceroyl phosphate + NADH + H+ (R01061, EC 1.2.1.12). Catalysed by glyceraldehyde 3-phosphate dehydrogenase (phosphorylating): gapA (LpgJCM5343_13070).
(3) 3-Phospho-D-glyceroyl phosphate <=> 3-Phospho-D-glycerate. ATP + 3-Phospho-D-glycerate <=> ADP + 3-Phospho-D-glyceroyl phosphate (R01512, EC 2.7.2.3). Catalysed by phosphoglycerate kinase: pgk (LpgJCM5343_13060).
(4) 3-Phospho-D-glycerate <=> 2-Phospho-D-glycerate. 2-Phospho-D-glycerate <=> 3-Phospho-D-glycerate (R01518, EC 5.4.2.11). Catalysed by 2,3-bisphosphoglycerate-dependent phosphoglycerate mutase: gpmA (LpgJCM5343_01690), gpmA (LpgJCM5343_03270).
(5) 2-Phospho-D-glycerate <=> Phosphoenolpyruvate. 2-Phospho-D-glycerate <=> Phosphoenolpyruvate + H2O (R00658, EC 4.2.1.11). Catalysed by enolase 1/2/3: eno (LpgJCM5343_07910), eno (LpgJCM5343_13040).
(6) Phosphoenolpyruvate => Pyruvate. ATP + Pyruvate <=> ADP + Phosphoenolpyruvate (R00200, EC 2.7.1.40). Catalysed by pyruvate kinase: pykF (LpgJCM5343_10870).

Reaction sequence 2:
(1) beta-D-Glucose 6-phosphate => D-Glucono-1,5-lactone 6-phosphate. beta-D-Glucose 6-phosphate + NADP+ <=> D-Glucono-1,5-lactone 6-phosphate + NADPH + H+ (R02736, EC 1.1.1.363, 1.1.1.49). Catalysed by glucose-6-phosphate 1-dehydrogenase: zwf (LpgJCM5343_04140). Alternatively: beta-D-Glucose 6-phosphate + NAD+ <=> D-Glucono-1,5-lactone 6-phosphate + NADH + H+ (R10907, EC 1.1.1.363). Catalysed by glucose-6-phosphate 1-dehydrogenase: zwf.
(2) D-Glucono-1,5-lactone 6-phosphate => 6-Phospho-D-gluconate. D-Glucono-1,5-lactone 6-phosphate + H2O <=> 6-Phospho-D-gluconate (R02035, EC 3.1.1.31). Catalysed by 6-phosphogluconolactonase: pgl (LpgJCM5343_13470).
(3) 6-Phospho-D-gluconate => D-Ribulose 5-phosphate. 6-Phospho-D-gluconate + NADP+ <=> D-Ribulose 5-phosphate + CO2 + NADPH + H+ (R01528, EC 1.1.1.44). Catalysed by 6-phosphogluconate dehydrogenase: gnd (LpgJCM5343_18200). Alternatively: 6-Phospho-D-gluconate + NAD+ <=> D-Ribulose 5-phosphate + CO2 + NADH + H+ (R10221, EC 1.1.1.343). Catalysed by 6-phosphogluconate dehydrogenase: gnd.

Reaction sequence 3:
(1) Acetyl-CoA <=> Acetyl phosphate. Acetyl-CoA + Orthophosphate <=> CoA + Acetyl phosphate (R00230, EC 2.3.1.8). Catalysed by phosphate acetyltransferase: pta (LpgJCM5343_12950).
(2) Acetyl phosphate <=> Acetate. ATP + Acetate <=> ADP + Acetyl phosphate (R00315, EC 2.7.2.1). Catalysed by acetate kinase: ackA (LpgJCM5343_04280), ackA (LpgJCM5343_12670).

Reaction sequence 4 (genes listed for only part of it):
(1) alpha-D-Glucose => alpha-D-Glucose 6-phosphate. Reaction R01786 or R02189 or R09085. No gene is listed for this step.
(2) alpha-D-Glucose 6-phosphate <=> D-Fructose 6-phosphate (R13199, EC 5.3.1.9). Catalysed by glucose-6-phosphate isomerase: pgi (LpgJCM5343_12560).
(3) D-Fructose 6-phosphate => D-Fructose 1,6-bisphosphate. ATP + D-Fructose 6-phosphate <=> ADP + D-Fructose 1,6-bisphosphate (R00756, EC 2.7.1.11). Catalysed by 6-phosphofructokinase 1: pfkA (LpgJCM5343_10880).
(4) D-Fructose 1,6-bisphosphate <=> Glycerone phosphate + D-Glyceraldehyde 3-phosphate (R01068, EC 4.1.2.13). Catalysed by fructose-bisphosphate aldolase, class II: fba (LpgJCM5343_04580).
(5) Glycerone phosphate <=> D-Glyceraldehyde 3-phosphate. Reaction R01015 (tpiA), as in step 1 of reaction sequence 1.
(6) D-Glyceraldehyde 3-phosphate <=> 3-Phospho-D-glyceroyl phosphate. Reaction R01061 (gapA), as in step 2 of reaction sequence 1.
(7) 3-Phospho-D-glyceroyl phosphate <=> 3-Phospho-D-glycerate. Reaction R01512 (pgk), as in step 3 of reaction sequence 1.
(8) 3-Phospho-D-glycerate <=> 2-Phospho-D-glycerate. Reaction R01518 (gpmA), as in step 4 of reaction sequence 1.
(9) 2-Phospho-D-glycerate <=> Phosphoenolpyruvate. Reaction R00658 (eno), as in step 5 of reaction sequence 1.
(10) Phosphoenolpyruvate => Pyruvate. Reaction R00200 (pykF), as in step 6 of reaction sequence 1.

Reaction sequence 5 (genes listed for only part of it):
(1) beta-D-Glucose 6-phosphate => D-Glucono-1,5-lactone 6-phosphate. Reaction R02736 (zwf), as in step 1 of reaction sequence 2. Alternatively: Reaction R10907 (zwf), as in step 1 of reaction sequence 2.
(2) D-Glucono-1,5-lactone 6-phosphate => 6-Phospho-D-gluconate. Reaction R02035 (pgl), as in step 2 of reaction sequence 2.
(3) 6-Phospho-D-gluconate => D-Ribulose 5-phosphate. Reaction R01528 (gnd), as in step 3 of reaction sequence 2. Alternatively: Reaction R10221 (gnd), as in step 3 of reaction sequence 2.
(4) D-Ribulose 5-phosphate <=> D-Xylulose 5-phosphate (R01529, EC 5.1.3.1). Catalysed by ribulose-phosphate 3-epimerase: rpe (LpgJCM5343_07190).
(5) From the product of step 3: D-Ribulose 5-phosphate <=> D-Ribose 5-phosphate. D-Ribose 5-phosphate <=> D-Ribulose 5-phosphate (R01056, EC 5.3.1.6). Catalysed by ribose 5-phosphate isomerase A: rpiA (LpgJCM5343_05800), rpiA (LpgJCM5343_15220).
(6) D-Ribose 5-phosphate + D-Xylulose 5-phosphate <=> Sedoheptulose 7-phosphate + D-Glyceraldehyde 3-phosphate. Reaction R01641. No gene is listed for this step.
(7) Sedoheptulose 7-phosphate + D-Glyceraldehyde 3-phosphate <=> D-Erythrose 4-phosphate + D-Fructose 6-phosphate. Reaction R08575. No gene is listed for this step.
(8) D-Erythrose 4-phosphate + D-Xylulose 5-phosphate <=> D-Fructose 6-phosphate + D-Glyceraldehyde 3-phosphate. Reaction R01067. No gene is listed for this step.
(9) D-Fructose 6-phosphate <=> alpha-D-Glucose 6-phosphate. Reaction R13199 (pgi), as in step 2 of reaction sequence 4.
(10) alpha-D-Glucose 6-phosphate <=> beta-D-Glucose 6-phosphate (R02739, EC 5.3.1.9). Catalysed by glucose-6-phosphate isomerase: pgi.

Reaction sequence 6 (genes listed for only part of it):
(1) Phosphoenolpyruvate => Oxaloacetate. Orthophosphate + Oxaloacetate <=> H2O + Phosphoenolpyruvate + CO2 (R00345, EC 4.1.1.31). Catalysed by phosphoenolpyruvate carboxylase: ppc (LpgJCM5343_08580).
(2) Oxaloacetate <=> L-Aspartate. Reaction R00355. No gene is listed for this step.
(3) L-Aspartate <=> Oxaloacetate. Reaction R00355. No gene is listed for this step.
(4) Oxaloacetate => Phosphoenolpyruvate. ATP + Oxaloacetate <=> ADP + Phosphoenolpyruvate + CO2 (R00341, EC 4.1.1.49). Catalysed by phosphoenolpyruvate carboxykinase (ATP): pckA (LpgJCM5343_01540).

Further reactions:
  Fumarate <=> (S)-Malate. (S)-Malate <=> Fumarate + H2O (R01082, EC 4.2.1.2). Catalysed by fumarate hydratase, class II: fumC (LpgJCM5343_08010).
  Acetoacetyl-CoA <=> Acetyl-CoA. 2 Acetyl-CoA <=> CoA + Acetoacetyl-CoA (R00238, EC 2.3.1.9). Catalysed by acetyl-CoA C-acetyltransferase: atoB (LpgJCM5343_13720).
  D-Erythrose 4-phosphate + Glycerone phosphate => Sedoheptulose 1,7-bisphosphate. Sedoheptulose 1,7-bisphosphate <=> Glycerone phosphate + D-Erythrose 4-phosphate (R01829, EC 4.1.2.13). Catalysed by fructose-bisphosphate aldolase, class II: fba.
  Glycine => L-Serine. 5,10-Methylenetetrahydrofolate + Glycine + H2O <=> Tetrahydrofolate + L-Serine (R00945, EC 2.1.2.1). Catalysed by glycine hydroxymethyltransferase: glyA (LpgJCM5343_02540).
  Formate + Tetrahydrofolate => 10-Formyltetrahydrofolate. Tetrahydrofolate + Formate + ATP <=> ADP + Orthophosphate + 10-Formyltetrahydrofolate (R00943, EC 6.3.4.3). Catalysed by formate--tetrahydrofolate ligase: fhs (LpgJCM5343_09320).
  10-Formyltetrahydrofolate => 5,10-Methenyltetrahydrofolate. 5,10-Methenyltetrahydrofolate + H2O <=> 10-Formyltetrahydrofolate + H+ (R01655, EC 3.5.4.9). Catalysed by methylenetetrahydrofolate dehydrogenase (NADP+) / methenyltetrahydrofolate cyclohydrolase: folD (LpgJCM5343_07040).
  5,10-Methenyltetrahydrofolate => 5,10-Methylenetetrahydrofolate. 5,10-Methylenetetrahydrofolate + NADP+ <=> 5,10-Methenyltetrahydrofolate + NADPH (R01220, EC 1.5.1.5). Catalysed by methylenetetrahydrofolate dehydrogenase (NADP+) / methenyltetrahydrofolate cyclohydrolase: folD.
  D-Ribose 5-phosphate <=> 5-Phospho-alpha-D-ribose 1-diphosphate. ATP + D-Ribose 5-phosphate <=> AMP + 5-Phospho-alpha-D-ribose 1-diphosphate (R01049, EC 2.7.6.1). Catalysed by ribose-phosphate pyrophosphokinase: prsA (LpgJCM5343_01000), prsA (LpgJCM5343_02130).
  alpha-D-Glucose 6-phosphate <=> beta-D-Fructose 6-phosphate (R02740, EC 5.3.1.9). Catalysed by glucose-6-phosphate isomerase: pgi.
  D-Gluconic acid => 6-Phospho-D-gluconate. ATP + D-Gluconic acid <=> ADP + 6-Phospho-D-gluconate (R01737, EC 2.7.1.12). Catalysed by gluconokinase: gntK (LpgJCM5343_03430).

This pathway is Carbon metabolism - Lactobacillus paragasseri.
KEGG pathway lpw01200
Class: Pathway map

Modules complete in this genome:
  Glycolysis, core module involving three-carbon compounds (M00002)
  PRPP biosynthesis, ribose-5P => PRPP (M00005)
  Pentose phosphate pathway, oxidative phase, glucose-6P => ribulose-5P (M00006)
  Phosphate acetyltransferase-acetate kinase pathway, acetyl-CoA => acetate (M00579)
